One subsystem of AGORA2 Enterococcus faecium E1644, a genome-scale metabolic model of Enterococcus faecium E1644, version 2.01: 11 reactions and 12 genes.

- apoprotein + Coenzyme A => acyl carrier protein + proton + adenosine 3,5-bismonophosphate(4-) in the cytosol. acyl-carrier protein synthase (EC 2.7.8.7), encoded by OM3_RS07420.
- 3-methyl-2-oxobutanoate + Water + 5,10-Methylenetetrahydrofolate => 2-Dehydropantoate + 5,6,7,8-Tetrahydrofolate in the cytosol. 3-methyl-2-oxobutanoate hydroxymethyltransferase (EC 2.1.2.11), encoded by 1138931.3.2708.peg.
- 2-Dehydropantoate + proton + Nicotinamide adenine dinucleotide phosphate - reduced => Nicotinamide adenine dinucleotide phosphate + (R)-Pantoate in the cytosol. 2-dehydropantoate 2-reductase (EC 1.1.1.169), encoded by 1138931.3.268.peg or 1138931.3.588.peg.
- beta-alanine + ATP + (R)-Pantoate => AMP + proton + (R)-Pantothenate + Diphosphate in the cytosol. pantothenate synthase (EC 6.3.2.1), encoded by 1138931.3.2707.peg.
- ATP + (R)-Pantothenate => D-4-Phosphopantothenate + ADP + proton in the cytosol. Pantothenate Kinase (EC 2.7.1.33), encoded by 1138931.3.52_7.peg.
- D-4-Phosphopantothenate + ATP + L-cysteine => N-((R)-4-Phosphopantothenoyl)-L-cysteine + AMP + proton + Diphosphate in the cytosol. Phosphopantothenate-Cysteine Ligase (EC 6.3.2.-, 6.3.2.5), encoded by OM3_RS09495 or OM3_RS09500.
- N-((R)-4-Phosphopantothenoyl)-L-cysteine + proton => Carbon dioxide + Pantetheine 4-phosphate in the cytosol. Phosphopantothenoylcysteine Decarboxylase (EC 4.1.1.36), encoded by 1138931.3.629.peg.
- ATP + proton + Pantetheine 4-phosphate => Dephospho-CoA + Diphosphate in the cytosol. Phosphopantetheine Adenylyltransferase (Ec 2.7.7.3), encoded by 1138931.3.1162_15.peg.
- ATP + Dephospho-CoA => ADP + Coenzyme A + proton in the cytosol. Dephospho Coenzyme A Kinase (EC 2.7.1.24), encoded by 1138931.3.1484_12.peg.
- ATP + pantetheine <=> ADP + proton + Pantetheine 4-phosphate in the cytosol. ATP:Pantothenate 4-Phosphotransferase (EC 2.7.1.33), encoded by 1138931.3.52_7.peg.
- D-4-Phosphopantothenate + CTP + L-cysteine => N-((R)-4-Phosphopantothenoyl)-L-cysteine + CMP + proton + Diphosphate in the cytosol. (R)-4-Phosphopantothenate:L-Cysteine Ligase Ec:6.3.2.5, encoded by 1138931.3.630.peg.

Genes: OM3_RS07420, 1138931.3.1484_12.peg, 1138931.3.268.peg, 1138931.3.588.peg, 1138931.3.2708.peg, 1138931.3.2707.peg, 1138931.3.52_7.peg, 1138931.3.629.peg, OM3_RS09495, OM3_RS09500, 1138931.3.1162_15.peg, 1138931.3.630.peg

Subsystem: CoA synthesis